siroheme biosynthesis in an organism or community that the file does not name
Subsystem of TRUNC_100 (petemeng/metagenomics-best-practices), a genome-scale metabolic model of an organism or community that the file does not name. It holds 5 reactions and 1 gene.

reaction | equation | compartment | EC | gene rule | PMID
rxn02287_c0: S-Adenosyl-L-methionine:uroporphyrin-III C-methyltransferase | 2 S-Adenosyl-L-methionine + UroporphyrinogenIII <-> H+ + 2 S-Adenosyl-homocysteine + Precorrin 2 | cytosol | 2.1.1.107 | TRUNC_100__k141_48689_13 | -
rxn05005_c0: S-adenosyl-L-methionine:uroporphyrinogen-III C-methyltransferase | S-Adenosyl-L-methionine + UroporphyrinogenIII <-> H+ + S-Adenosyl-homocysteine + Precorrin 1 | cytosol | 2.1.1.107 | TRUNC_100__k141_48689_13 | -
rxn05006_c0: S-adenosyl-L-methionine:precorrin-1 C-methyltransferase | S-Adenosyl-L-methionine + Precorrin 1 <-> S-Adenosyl-homocysteine + Precorrin 2 | cytosol | 2.1.1.107 | TRUNC_100__k141_48689_13 | -
rxn02774_c0: S-Adenosyl-L-methionine:uroporphyrin-III C-methyltransferase | NAD + Precorrin 2 -> 2 H+ + NADH + Sirohydrochlorin | cytosol | 1.3.1.76 | TRUNC_100__k141_48689_13 | -
rxn02056_c0: S-Adenosyl-L-methionine:uroporphyrin-III C-methyltransferase | Fe2+ + Sirohydrochlorin -> 2 H+ + Siroheme | cytosol | 4.99.1.4 | TRUNC_100__k141_48689_13 | -